One subsystem of EMBL GEMs Staphylococcus arlettae CVD059, a genome-scale metabolic model of Staphylococcus arlettae CVD059: 18 reactions and 28 genes.
The model file names no subsystems; reactions are grouped by the subsystem or pathway that their identifiers have in BiGG, VMH, KEGG or MetaCyc, so a group may be only a fragment of its pathway.

1. Alcohol dehydrogenase (ethanol, NADP), EC 1.1.1.1, 1.1.1.184, 1.1.1.2
   Ethanol + Nicotinamide adenine dinucleotide phosphate <=> Acetaldehyde + H+ + Nicotinamide adenine dinucleotide phosphate - reduced  (cytosol)
   Genes: WP_002509991.1

2. Enolase, EC 4.2.1.11
   D-Glycerate 2-phosphate <=> H2O + Phosphoenolpyruvate  (cytosol)
   Genes: eno

3. Pyruvate kinase, EC 2.7.1.40
   ADP + H+ + Phosphoenolpyruvate => ATP + Pyruvate  (cytosol)
   Genes: pyk

4. L-lactate dehydrogenase, EC 1.1.1.27
   L-Lactate + Nicotinamide adenine dinucleotide <=> H+ + Nicotinamide adenine dinucleotide - reduced + Pyruvate  (cytosol)
   Genes: WP_002510583.1

5. Pyruvate dehydrogenase, EC 2.3.1.12
   Coenzyme A + Nicotinamide adenine dinucleotide + Pyruvate => Acetyl-CoA + CO2 + Nicotinamide adenine dinucleotide - reduced  (cytosol)
   Genes: lpdA and WP_002510835.1 and WP_002510836.1

6. Glycine-cleavage complex, EC 1.8.1.4
   Nicotinamide adenine dinucleotide + Dihydrolipolprotein => H+ + Nicotinamide adenine dinucleotide - reduced + Lipoylprotein  (cytosol)
   Genes: WP_002509732.1 or lpdA

7. Phosphoglycerate mutase, EC 5.4.2.12
   D-Glycerate 2-phosphate <=> 3-Phospho-D-glycerate  (cytosol)
   Genes: WP_002509059.1 or WP_002509199.1 or MUA37_RS12475 or WP_002510056.1 or gpmI

8. Phosphoglycerate kinase, EC 2.7.2.3
   3-Phospho-D-glycerate + ATP <=> 3-Phospho-D-glyceroyl phosphate + ADP  (cytosol)
   Genes: MUA37_RS10140

9. Glyceraldehyde-3-phosphate dehydrogenase, EC 1.2.1.59
   Glyceraldehyde 3-phosphate + Nicotinamide adenine dinucleotide + Phosphate <=> 3-Phospho-D-glyceroyl phosphate + H+ + Nicotinamide adenine dinucleotide - reduced  (cytosol)
   Genes: WP_002510255.1 or gap

10. Fructose-bisphosphate aldolase, EC 4.1.2.13
   D-Fructose 1,6-bisphosphate <=> Dihydroxyacetone phosphate + Glyceraldehyde 3-phosphate  (cytosol)
   Genes: WP_002509872.1 or WP_002509968.1 or WP_002510333.1

11. Triose-phosphate isomerase, EC 5.3.1.1
   Dihydroxyacetone phosphate <=> Glyceraldehyde 3-phosphate  (cytosol)
   Genes: WP_002510531.1

12. Glucose-6-phosphate phosphatase, EC 3.1.3.9
   D-Glucose 6-phosphate + H2O => D-Glucose + Phosphate  (cytosol)
   Genes: WP_002508826.1 or MUA37_RS02230

13. Hexokinase (D-glucose:ATP), EC 2.7.1.2
   ATP + D-Glucose => ADP + D-Glucose 6-phosphate + H+  (cytosol)
   Genes: WP_002509546.1 or MUA37_RS06475

14. Glucose-6-phosphate isomerase, EC 5.3.1.9
   D-Glucose 6-phosphate <=> D-Fructose 6-phosphate  (cytosol)
   Genes: MUA37_RS09620

15. Phosphofructokinase, EC 2.7.1.11
   ATP + D-Fructose 6-phosphate => ADP + D-Fructose 1,6-bisphosphate + H+  (cytosol)
   Genes: WP_002510245.1

16. Glycogen phosphorylase
   Glycogen + Phosphate => D-Glucose 1-phosphate  (cytosol)

17. Glucose-1-phosphate adenylyltransferase, EC 2.7.7.27
   ATP + D-Glucose 1-phosphate + H+ => ADPglucose + Diphosphate  (cytosol)
   Genes: galU

18. Glycogen synthase (ADPGlc), EC 2.4.1.21
   ADPglucose => ADP + Glycogen + H+  (cytosol)
   Genes: bshA

Subsystem: Glycolysis / Gluconeogenesis